One subsystem of SRR9220565.asm1 (Gibbons-Lab/2021_microbiome_course_data), a genome-scale metabolic model of an organism or community that the file does not name: 18 reactions and 19 genes.
The model file names no subsystems; reactions are grouped by the subsystem or pathway that their identifiers have in BiGG, VMH, KEGG or MetaCyc, so a group may be only a fragment of its pathway.

- Acetyl-CoA + H2O + 2,3,4,5-Tetrahydrodipicolinate <-> N Acetyl L 2 amino 6 oxopimelate + CoA in the cytosol. Tetrahydrodipicolinate acetyltransferase (EC 2.3.1.-, 2.3.1.89), encoded by k141_45_85.
- N Acetyl L 2 amino 6 oxopimelate + L-Glutamate -> N6 Acetyl LL 2 6 diaminopimelate + 2-Oxoglutarate in the cytosol. Acetyl L L diaminopimelate aminotransferase, encoded by k141_168_20.
- N6 Acetyl LL 2 6 diaminopimelate + H2O <-> LL-2,6-Diaminoheptanedioate + Acetate in the cytosol. N6 acetyl LL 2 6 diaminoheptanedioate amidohydrolase, encoded by k141_215_13.
- L-Glutamate + 3-(Imidazol-4-yl)-2-oxopropyl phosphate <-> 2-Oxoglutarate + L-Histidinol phosphate in the cytosol. Histidinol phosphate transaminase (EC 2.6.1.9), encoded by k141_218_100.
- 2-Oxoglutarate + L Ornithine -> L-Glutamate 5-semialdehyde + L-Glutamate in the cytosol. Ornithine transaminase (EC 2.6.1.13), encoded by k141_162_70.
- Reduced glutathione + H2O <-> Cys Gly + L-Glutamate in the extracellular space. Gamma glutamyltransferase (EC 3.4.19.13), encoded by k141_20_18.
- 3-Hydroxy-2-methylpropanoate + NAD+ -> 2-Methyl-3-oxopropanoate + H+ + NADH in the cytosol. 3 hydroxyisobutyrate dehydrogenase, encoded by k141_166_95 or k141_171_88.
- L-Glutamine + 5-[(5-phospho-1-deoxyribulos-1-ylamino)methylideneamino]-1-(5-phosphoribosyl)imidazole-4-carboxamide -> 5-Amino-1-(5-Phospho-D-ribosyl)imidazole-4-carboxamide + D-erythro-1-(Imidazol-4-yl)glycerol 3-phosphate + L-Glutamate + H+ in the cytosol. Imidazole glycerol 3 phosphate synthase (EC 2.4.2.-, 4.1.3.-), encoded by k141_218_96 or (k141_218_96 and k141_218_98).
- D-erythro-1-(Imidazol-4-yl)glycerol 3-phosphate -> H2O + 3-(Imidazol-4-yl)-2-oxopropyl phosphate in the cytosol. Imidazoleglycerol phosphate dehydratase (EC 4.2.1.19), encoded by k141_218_99.
- L Methionine S oxide + Reduced thioredoxin -> H2O + L-Methionine + Oxidized thioredoxin in the cytosol. L methionine S oxide reductase  trdrd (EC 1.8.4.13, 1.8.4.14), encoded by k141_199_90.
- Hydrogen peroxide + L-Methionine -> H2O + L methionine R oxide in the cytosol. L methionine R oxide  H2O2, encoded by k141_104_107.
- L methionine R oxide + Reduced thioredoxin -> H2O + L-Methionine + Oxidized thioredoxin in the cytosol. L methionine R oxide reductase  trdrd, encoded by k141_104_107.
- CoA + S Methylmalonate semialdehyde + NAD+ -> CO2 + NADH + Propanoyl-CoA in the cytosol. Methylmalonate semialdehyde dehydrogenase  acylating, encoded by k141_38_30.
- Carbamoyl phosphate + L Ornithine <-> L-Citrulline + H+ + Phosphate in the cytosol. Ornithine carbamoyltransferase (EC 2.1.3.3), encoded by k141_199_112 or k141_199_118.
- H2O + 1-(5-Phosphoribosyl)-AMP -> 1-(5-Phosphoribosyl)-5-[(5-phosphoribosylamino)methylideneamino]imidazole-4-carboxamide in the cytosol. Phosphoribosyl AMP cyclohydrolase (EC 3.5.4.19), encoded by k141_218_95.
- Methanethiol + O-Succinyl-L-homoserine -> H+ + L-Methionine + Succinate in the cytosol. O succinylhomoserine lyase  methanethiol (EC 4.2.99.9), encoded by k141_171_29.
- L-Cysteine + H2O -> Hydrogen sulfide + Ammonium + Pyruvate in the cytosol. Tryptophanase  L cysteine (EC 4.4.1.1, 4.4.1.28, 4.4.1.8), encoded by k141_171_29.
- 2-keto-4-methylthiobutyrate + L-Aspartate -> L-Methionine + Oxaloacetate in the cytosol. 2 keto 4 methylthiobutyrate transamination, encoded by k141_46_93.

Genes: k141_215_13, k141_45_85, k141_168_20, k141_20_18, k141_166_95, k141_171_88, k141_218_100, k141_218_96, k141_218_98, k141_218_99, k141_104_107, k141_199_90, k141_38_30, k141_199_112, k141_199_118, k141_162_70, k141_218_95, k141_171_29, k141_46_93

Subsystem: Amino acids and related molecules